Folate Metabolism in an organism or community that the file does not name
Subsystem of iCW773_rgly (kaistsystemsbiology/MEResource), a genome-scale metabolic model of an organism or community that the file does not name. It holds 7 reactions and 4 genes.
The model file names no subsystems; reactions are grouped by the subsystem or pathway that their identifiers have in BiGG, VMH, KEGG or MetaCyc, so a group may be only a fragment of its pathway.

- 5-Formyltetrahydrofolate + H+ -> H2O + 5,10-Methenyltetrahydrofolate in the cytoplasm. Aminomethyltransferase (EC 2.1.2.10), encoded by cg1003 [g626].
- H2O + 5,10-Methenyltetrahydrofolate <-> 10-Formyltetrahydrofolate + H+ in the cytoplasm. methenyltetrahydrofolate cyclohydrolase (EC 1.5.1.15, 3.5.4.9), encoded by cg0750 [g150].
- 10-Formyltetrahydrofolate + H2O -> Formate + H+ + 5,6,7,8-Tetrahydrofolate in the cytoplasm. formyltetrahydrofolate deformylase (EC 3.5.1.10), encoded by cg0457 [g447].
- ATP + 5,6,7,8-Tetrahydrofolate + Formate -> 10-Formyltetrahydrofolate + ADP + Phosphate in the cytoplasm. Formate-tetrahydrofolate ligase (EC 6.3.4.3), no gene assigned.
- Glycine + NAD+ + 5,6,7,8-Tetrahydrofolate <-> CO2 + 5,10-Methylenetetrahydrofolate + NADH + Ammonium in the cytoplasm. Glycine Cleavage System (EC 1.4.4.2, 1.8.1.4, 2.1.2.10), no gene assigned.
- 5,10-Methylenetetrahydrofolate + NADP+ <-> 5,10-Methenyltetrahydrofolate + NADPH in the cytoplasm. methylenetetrahydrofolate dehydrogenase (NADP) (EC 1.5.1.5), encoded by cg0750 [g150].
- 2 H+ + 5,10-Methylenetetrahydrofolate + NADH -> 5-Methyltetrahydrofolate + NAD+ in the cytoplasm. 5,10-methylenetetrahydrofolate reductase (NADH) (EC 1.5.1.20), encoded by cg2383 [g308].

Genes: cg0750, cg2383, cg0457, cg1003